A KEGG organism pathway
Organism: Ralstonia pseudosolanacearum FQY_4 (Prokaryotes > Bacteria > Betaproteobacteria > Ralstonia)
Projected from a reference pathway through KEGG orthologs, so not all of it need apply to this organism.

## Interactions and regulation (reference wiring, genes placed by orthology)
- Key: -> activation, -| inhibition, => induced expression, =| repressed expression, --- binding, -+- dissociation, ..> indirect effect, -/- lost interaction, ... state change.
- rhiL/F504_3331 [rhlI] is linked to F504_3332 [solR] via N-Octanoyl-L-homoserine lactone
- F504_3332 [solR] => rhiL/F504_3331 [rhlI]
- F504_3332 [solR] ..> aidA/F504_3333 [aidA]; F504_4676 [bapA]; F504_3335 [bcl]

## Genes
- F504_2856: putative transmembrane sensor histidine kinase transcription regulator protein [K10916; EC 2.7.13.3, 3.1.3.-]
- hfq (F504_1246): RNA-binding protein Hfq [K03666]
- F504_2809: Anthranilate synthase, aminase component [K01657; EC 4.1.3.27]
- F504_2810: Anthranilate synthase, amidotransferase component [K01658; EC 4.1.3.27]
- F504_3331: N-acyl-L-homoserine lactone synthetase RhlL [K13061; EC 2.3.1.184]
- rhiL (F504_4445): N-acyl-L-homoserine lactone synthetase RhlL [K13061; EC 2.3.1.184]
- rfbF (F504_701): dTDP-rhamnosyl transferase RfbF [K12990; EC 2.4.1.-]
- F504_762: 2-keto-3-deoxy-D-arabino-heptulosonate-7-phosphate synthase I alpha [K01626; EC 2.5.1.54]
- F504_2562: 2-keto-3-deoxy-D-arabino-heptulosonate-7-phosphate synthase I alpha [K01626; EC 2.5.1.54]
- flhD (F504_4879): Flagellar transcriptional activator FlhD [K02403]
- flhC (F504_4878): Flagellar transcriptional activator FlhC [K02402]
- kdpE (F504_3110): DNA-binding response regulator KdpE [K07667]
- trbB (F504_1128): Conjugative transfer protein TrbB [K20527; EC 7.4.2.8]
- trbC (F504_1129): Conjugative transfer protein TrbC [K20528]
- trbD (F504_1130): Conjugative transfer protein TrbD [K20529]
- trbE (F504_1131): Conjugative transfer protein TrbE [K20530; EC 7.4.2.8]
- trbJ (F504_1132): Conjugative transfer protein TrbJ [K20266]
- trbL (F504_1133): Conjugative transfer protein TrbL [K07344]
- trbF (F504_1134): Conjugative transfer protein TrbF [K20531]
- trbG (F504_1135): Conjugative transfer protein TrbG [K20532]
- trbI (F504_1136): Conjugative transfer protein TrbI [K20533]
- potD (F504_1656): ABC transporter, periplasmic spermidine putrescine-binding protein PotD [K02055]
- F504_1599: ABC-type Fe3 transport system, periplasmic component [K02055]
- potC (F504_1658): Spermidine Putrescine ABC transporter permease component potC [K02053]
- F504_1597: ABC transporter permease protein [K02053]
- modB (F504_1598): Molybdenum transport system permease protein ModB [K02053]
- potB (F504_1657): Spermidine Putrescine ABC transporter permease component PotB [K02054]
- potA (F504_1655): Putrescine transport ATP-binding protein PotA [K02052]
- F504_1596: putative ATP-binding ABC transporter protein [K02052]
- F504_2023: Leucine-, isoleucine-, valine-, threonine-, and alanine-binding protein [K01999]
- livK (F504_5056): High-affinity leucine-specific transport system, periplasmic binding protein LivK [K01999]
- F504_2387: Leucine-, isoleucine-, valine-, threonine-, and alanine-binding protein [K01999]
- F504_2400: Branched-chain amino acid ABC transporter, amino acid-binding protein [K01999]
- F504_3347: Leucine-, isoleucine-, valine-, threonine-, and alanine-binding protein [K01999]
- F504_3377: Extracellular ligand-binding receptor [K01999]
- F504_4796: hypothetical protein [K01999]
- F504_1639: Branched-chain amino acid ABC transporter, amino acid-binding protein [K01999]
- F504_3503: Leucine-, isoleucine-, valine-, threonine-, and alanine-binding protein [K01999]
- F504_2205: ABC transporter substrate-binding protein [K01999]
- F504_3390: Leucine-, isoleucine-, valine-, threonine-, and alanine-binding protein [K01999]
- livH (F504_4513): High-affinity branched-chain amino acid transport system permease protein LivH [K01997]
- livH (F504_2399): High-affinity branched-chain amino acid transport system permease protein LivH [K01997]
- livH (F504_4797): High-affinity branched-chain amino acid transport system permease protein LivH [K01997]
- livH (F504_1638): High-affinity branched-chain amino acid transport system permease protein LivH [K01997]
- livH (F504_3504): High-affinity branched-chain amino acid transport system permease protein LivH [K01997]
- livH (F504_2209): High-affinity branched-chain amino acid transport system permease protein LivH [K01997]
- livH (F504_3389): High-affinity branched-chain amino acid transport system permease protein LivH [K01997]
- livG (F504_4512): Branched-chain amino acid transport ATP-binding protein LivG [K01995, K01998]
- livM (F504_3505): Branched-chain amino acid transport system permease protein LivM [K01998]
- livM (F504_2208): Branched-chain amino acid transport system permease protein LivM [K01998]
- livM (F504_1637): Branched-chain amino acid transport system permease protein LivM [K01998]
- livM (F504_4798): Branched-chain amino acid transport system permease protein LivM [K01998]
- livM (F504_3388): Branched-chain amino acid transport system permease protein LivM [K01998]
- livM (F504_2398): Branched-chain amino acid transport system permease protein LivM [K01998]
- livG (F504_2397): Branched-chain amino acid transport ATP-binding protein LivG [K01995]
- livG (F504_4799): Branched-chain amino acid transport ATP-binding protein LivG [K01995]
- livG (F504_1636): Branched-chain amino acid transport ATP-binding protein LivG [K01995]
- livG (F504_3506): Branched-chain amino acid transport ATP-binding protein LivG [K01995]
- F504_2207: small molecule transporter [K01995]
- urtD (F504_3392): Urea ABC transporter, ATPase protein UrtD [K01995]
- livF (F504_3507): Branched-chain amino acid transport ATP-binding protein LivF [K01996]
- livF (F504_2206): Branched-chain amino acid transport ATP-binding protein LivF [K01996]
- livF (F504_1635): Branched-chain amino acid transport ATP-binding protein LivF [K01996]
- livF (F504_4800): Branched-chain amino acid transport ATP-binding protein LivF [K01996]
- livF (F504_3391): Branched-chain amino acid transport ATP-binding protein LivF [K01996]
- livF (F504_4511): Branched-chain amino acid transport ATP-binding protein LivF [K01996]
- livF (F504_2396): Branched-chain amino acid transport ATP-binding protein LivF [K01996]
- F504_3332: Transcriptional regulator RhlR [K19666]
- aidA (F504_3334): AidA [K20275]
- F504_3333: hypothetical protein [K20275]
- F504_4676: Large repetitive protein [K20276]
- F504_3335: Photopexin A [K20277]
- F504_71: Long-chain-fatty-acid--CoA ligase [K01897; EC 6.2.1.3]
- F504_2785: Long-chain-fatty-acid--CoA ligase [K01897; EC 6.2.1.3]
- F504_4416: transcriptional regulator, Crp/Fnr family [K10914]
- F504_734: Diaminohydroxyphosphoribosylaminopyrimidine deaminase [K11752; EC 3.5.4.26, 1.1.1.193]
- cmeC (F504_9): RND efflux system, outer membrane lipoprotein CmeC [K18139]
- cmeC (F504_4403): RND efflux system, outer membrane lipoprotein CmeC [K18139]
- cmeC (F504_3753): RND efflux system, outer membrane lipoprotein CmeC [K18139]
- F504_1885: peptide ABC transporter, periplasmic peptide-binding protein [K02035]
- F504_51: Oligopeptide ABC transporter, periplasmic oligopeptide-binding protein OppA [K02035]
- oppA (F504_1957): Oligopeptide ABC transporter, periplasmic oligopeptide-binding protein OppA [K02035]
- oppA (F504_2798): Oligopeptide ABC transporter, periplasmic oligopeptide-binding protein OppA [K02035]
- dppB (F504_1881): Dipeptide transport system permease protein DppB [K02033]
- oppB (F504_2797): Oligopeptide transport system permease protein OppB [K02033]
- dppC (F504_1882): Dipeptide transport system permease protein DppC [K02034]
- oppC (F504_2796): Dipeptide transport system permease protein OppC [K02034]
- oppD (F504_2795): Oligopeptide transport ATP-binding protein OppD [K02031]
- F504_1883: Peptide ABC transporter, ATP-binding protein [K02031]
- oppF (F504_2794): Oligopeptide transport ATP-binding protein OppF [K02032]
- dppF (F504_1884): Dipeptide transport ATP-binding protein DppF [K02032]
- yidC (F504_4): Inner membrane protein translocase component YidC, long form [K03217]
- F504_2552: hypothetical protein [K14645; EC 3.4.21.-]
- F504_2554: Extracellular protease precursor [K14645; EC 3.4.21.-]
- F504_3011: Preprotein translocase subunit SecE [K03073]
- secG (F504_2017): Preprotein translocase subunit SecG [K03075]
- F504_2969: Preprotein translocase secY subunit [K03076]
- yajC (F504_2635): Preprotein translocase subunit YajC [K03210]
- F504_2762: Protein export cytoplasm protein SecA ATPase RNA helicase [K03070; EC 7.4.2.8]
- F504_407: Signal recognition particle receptor protein FtsY (alpha subunit) [K03110]
- F504_377: Protein export cytoplasm chaperone protein (SecB, maintains protein to be exported in unfolded state) [K03071]
- F504_2738: Signal recognition particle, subunit Ffh SRP54 [K03106; EC 3.6.5.4]
- F504_340: Phospholipase C [K01114; EC 3.1.4.3]

The pathway described above: Quorum sensing - Ralstonia pseudosolanacearum FQY_4
KEGG pathway rse02024
Class: Cellular Processes > Cellular community - prokaryotes
